Cell Envelope Biosynthesis in an organism or community that the file does not name
Subsystem of JB_bin_3_pep (JianfengLiu1/Biohydrogen_GEMs_iMeta), a genome-scale metabolic model of an organism or community that the file does not name. It holds 22 reactions and 15 genes.
The model file names no subsystems; reactions are grouped by the subsystem or pathway that their identifiers have in BiGG, VMH, KEGG or MetaCyc, so a group may be only a fragment of its pathway.

1. Acyl-[acyl-carrier-protein] synthetase  (n-C12:0) (AACPS7), EC 6.2.1.
   Acyl carrier protein + ATP + Dodecanoate (n-C12:0) => AMP + Dodecanoyl-ACP (n-C12:0ACP) + Diphosphate  (cytosol)
   Genes: JB_bin_3_GM000931

2. D-alanine-D-alanine ligase (reversible) (ALAALAr), EC 6.3.2.4
   2 D-Alanine + ATP <=> ADP + D-Alanyl-D-alanine + H+ + Phosphate  (cytosol)
   Genes: JB_bin_3_GM001032

3. UDP-N-acetylmuramoyl-L-alanyl-D-glutamyl-meso-2,6-diaminopimeloyl-D-alanyl-D-alanine synthetase (UGMDDS), EC 6.3.2.10
   D-Alanyl-D-alanine + ATP + UDP-N-acetylmuramoyl-L-alanyl-D-gamma-glutamyl-meso-2,6-diaminopimelate => ADP + H+ + Phosphate + UDP-N-acetylmuramoyl-L-alanyl-D-glutamyl-meso-2,6-diaminopimeloyl-D-alanyl-D-alanine  (cytosol)
   Genes: JB_bin_3_GM001344

4. Phospho-N-acetylmuramoyl-pentapeptide-transferase (meso-2,6-diaminopimelate) (PAPPT3), EC 2.7.8.13
   Undecaprenyl phosphate + UDP-N-acetylmuramoyl-L-alanyl-D-glutamyl-meso-2,6-diaminopimeloyl-D-alanyl-D-alanine => Undecaprenyl-diphospho-N-acetylmuramoyl-L-alanyl-D-glutamyl-meso-2,6-diaminopimeloyl-D-alanyl-D-alanine + UMP  (cytosol)
   Genes: JB_bin_3_GM001345

5. UDP-N-acetylglucosamine-N-acetylmuramyl-(pentapeptide)pyrophosphoryl-undecaprenol N-acetylglucosamine transferase (UAGPT3), EC 2.4.1.227
   UDP-N-acetyl-D-glucosamine + Undecaprenyl-diphospho-N-acetylmuramoyl-L-alanyl-D-glutamyl-meso-2,6-diaminopimeloyl-D-alanyl-D-alanine => H+ + Undecaprenyl-diphospho-N-acetylmuramoyl-(N-acetylglucosamine)-L-ala-D-glu-meso-2,6-diaminopimeloyl-D-ala-D-ala + UDP  (cytosol)
   Genes: JB_bin_3_GM001347

6. Fatty-acid-CoA thioesterase (tetradecanoate) (FACOAE140), EC 3.1.2.2
   H2O + Tetradecanoyl-CoA (n-C14:0CoA) => CoA + H+ + Tetradecanoate (n-C14:0)  (cytosol)

7. Fatty-acid-CoA thioesterase (hexadecanoate) (FACOAE160), EC 3.1.2.2, 3.1.2.22
   H2O + Palmitoyl-CoA (n-C16:0CoA) => CoA + H+ + Hexadecanoate (n-C16:0)  (cytosol)

8. Fatty-acid-CoA thioesterase (octadecenoate) (FACOAE181)
   H2O + Octadecenoyl-CoA (n-C18:1CoA) => CoA + H+ + Octadecenoate (n-C18:1)  (cytosol)

9. Fatty-acid-CoA ligase (hexadecenoate transport via vectoral Co-A coupling) (FACOAL161t2pp)
   ATP [cytosol] + CoA [cytosol] + H+ [periplasm] + Hexadecenoate (n-C16:1) [periplasm] => AMP [cytosol] + H+ [cytosol] + Hexadecenoyl-CoA (n-C16:1CoA) [cytosol] + Diphosphate [cytosol]

10. Fatty-acid-CoA thioesterase (hexadecenoate) (FACOAE161)
   H2O + Hexadecenoyl-CoA (n-C16:1CoA) => CoA + H+ + Hexadecenoate (n-C16:1)  (cytosol)

11. Acyl-[acyl-carrier-protein] synthetase  (n-C16:1) (AACPS4)
   Acyl carrier protein + ATP + Hexadecenoate (n-C16:1) => AMP + Cis-hexadec-9-enoyl-[acyl-carrier protein] (n-C16:1) + Diphosphate  (cytosol)
   Genes: JB_bin_3_GM000931

12. Glucosamine-1-phosphate N-acetyltransferase (G1PACT), EC 2.3.1.157, 2.3.1.4
   Acetyl-CoA + D-Glucosamine 1-phosphate => N-Acetyl-D-glucosamine 1-phosphate + CoA + H+  (cytosol)
   Genes: JB_bin_3_GM000188

13. UDP-N-acetylglucosamine diphosphorylase (UAGDP), EC 2.7.7.23
   N-Acetyl-D-glucosamine 1-phosphate + H+ + UTP => Diphosphate + UDP-N-acetyl-D-glucosamine  (cytosol)
   Genes: JB_bin_3_GM000188

14. UDP-N-acetylglucosamine 1-carboxyvinyltransferase (UAGCVT), EC 2.5.1.7
   Phosphoenolpyruvate + UDP-N-acetyl-D-glucosamine => Phosphate + UDP-N-acetyl-3-O-(1-carboxyvinyl)-D-glucosamine  (cytosol)
   Genes: JB_bin_3_GM000136 or JB_bin_3_GM001348

15. UDP-N-acetylenolpyruvoylglucosamine reductase (UAPGR), EC 1.3.1.98
   H+ + NADPH + UDP-N-acetyl-3-O-(1-carboxyvinyl)-D-glucosamine => NADP+ + UDP-N-acetylmuramate  (cytosol)
   Genes: JB_bin_3_GM001287

16. UDP-N-acetylmuramoyl-L-alanine synthetase (UAMAS), EC 6.3.2.8
   L-Alanine + ATP + UDP-N-acetylmuramate => ADP + H+ + Phosphate + UDP-N-acetylmuramoyl-L-alanine  (cytosol)
   Genes: JB_bin_3_GM001354

17. UDP-N-acetylmuramoyl-L-alanyl-D-glutamate synthetase (UAMAGS), EC 6.3.2.9
   ATP + D-Glutamate + UDP-N-acetylmuramoyl-L-alanine => ADP + H+ + Phosphate + UDP-N-acetylmuramoyl-L-alanyl-D-glutamate  (cytosol)
   Genes: JB_bin_3_GM001247

18. UDP-N-acetylmuramoyl-L-alanyl-D-glutamyl-meso-2,6-diaminopimelate synthetase (UAAGDS), EC 6.3.2.13
   Meso-2,6-Diaminoheptanedioate + ATP + UDP-N-acetylmuramoyl-L-alanyl-D-glutamate => ADP + H+ + Phosphate + UDP-N-acetylmuramoyl-L-alanyl-D-gamma-glutamyl-meso-2,6-diaminopimelate  (cytosol)
   Genes: JB_bin_3_GM001343

19. Glutamine-fructose-6-phosphate transaminase (GF6PTA), EC 2.6.1.16
   D-Fructose 6-phosphate + L-Glutamine => D-Glucosamine 6-phosphate + L-Glutamate  (cytosol)
   Genes: JB_bin_3_GM000076

20. Phosphoglucosamine mutase (PGAMT), EC 5.4.2.10
   D-Glucosamine 1-phosphate <=> D-Glucosamine 6-phosphate  (cytosol)
   Genes: JB_bin_3_GM000514

21. Undecaprenyl-diphosphatase (UDCPDP)
   H2O + Undecaprenyl diphosphate => H+ + Phosphate + Undecaprenyl phosphate  (cytosol)
   Genes: JB_bin_3_GM000550

22. Undecaprenyl-diphosphatase (periplasm) (UDCPDPex)
   H2O + Undecaprenyl diphosphate => H+ + Phosphate + Undecaprenyl phosphate  (extracellular space)
   Genes: JB_bin_3_GM000550

Genes: JB_bin_3_GM000931, JB_bin_3_GM001032, JB_bin_3_GM000188, JB_bin_3_GM000076, JB_bin_3_GM001345, JB_bin_3_GM000514, JB_bin_3_GM001343, JB_bin_3_GM000136, JB_bin_3_GM001348, JB_bin_3_GM001347, JB_bin_3_GM001247, JB_bin_3_GM001354, JB_bin_3_GM001287, JB_bin_3_GM000550, JB_bin_3_GM001344